One subsystem of AAA028E20 (celawson87/reverseEcology), a genome-scale metabolic model of an organism or community that the file does not name: 4 reactions and 2 genes.
The model file names no subsystems; reactions are grouped by the subsystem or pathway that their identifiers have in BiGG, VMH, KEGG or MetaCyc, so a group may be only a fragment of its pathway.

1. UDPMurAc(oyl-L-Ala-D-gamma-Glu-L-Lys-D-Ala-D-Ala):undecaprenyl-, EC 2.7.8.13
   Undecaprenylphosphate + UDP-N-acetylmuramoyl-L-alanyl-D-glutamyl-6-carboxy-L-lysyl-D-alanyl- D-alanine ⇌ UMP + Undecaprenyl-diphospho-N-acetylmuramoyl-L-alanyl-D-glutamyl-meso-2-6-diaminopimeloyl-D-alanyl-D-alanine  (cytosol)
   Genes: AAA028E20_CDS_230

2. UDPMurAc(oyl-L-Ala-D-gamma-Glu-L-Lys-D-Ala-D-Ala):undecaprenyl-, EC 2.7.8.13
   Undecaprenylphosphate + UDPMurAc(oyl-L-Ala-D-gamma-Glu-L-Lys-D-Ala-D-Ala) ⇌ UMP + MurAc(oyl-L-Ala-D-gamma-Glu-L-Lys-D-Ala-D-Ala)-diphospho- undecaprenol  (cytosol)
   Genes: AAA028E20_CDS_230

3. UDP-N-acetylglucosamine-N-acetylmuramyl-(pentapeptide)pyrophosphoryl-undecaprenol N-acetylglucosamine transferase, EC 2.4.1.227
   UDP-N-acetylglucosamine + MurAc(oyl-L-Ala-D-gamma-Glu-L-Lys-D-Ala-D-Ala)-diphospho- undecaprenol ⇌ UDP + Undecaprenyl-diphospho-N-acetylmuramoyl-(N-acetylglucosamine)-L-alanyl-gamma-D-glutamyl-L-lysyl-D-alanyl-D-alanine  (cytosol)
   Genes: AAA028E20_CDS_233

4. UDP-N-acetylglucosamine-N-acetylmuramyl-(pentapeptide)pyrophosphoryl-undecaprenol N-acetylglucosamine transferase, EC 2.4.1.227
   UDP-N-acetylglucosamine + Undecaprenyl-diphospho-N-acetylmuramoyl-L-alanyl-D-glutamyl-meso-2-6-diaminopimeloyl-D-alanyl-D-alanine ⇌ UDP + Undecaprenyl-diphospho-N-acetylmuramoyl--N-acetylglucosamine-L-ala-D-glu-meso-2-6-diaminopimeloyl-D-ala-D-ala  (cytosol)
   Genes: AAA028E20_CDS_233

Genes: AAA028E20_CDS_233, AAA028E20_CDS_230

Subsystem: Peptidoglycan biosynthesis